One subsystem of ModelinRefCondition_sqdg184_6_9_12_15_c (bgoli/cbmpy-dev), a genome-scale metabolic model of an organism or community that the file does not name: 3 reactions.
The model file names no subsystems; reactions are grouped by the subsystem or pathway that their identifiers have in BiGG, VMH, KEGG or MetaCyc, so a group may be only a fragment of its pathway.

1. glucosylglycerol-phosphate synthase, EC 2.4.1.213
   Glycerol 3-phosphate + ADPglucose -> ADP + H+ + 2-(beta-D-Glucosyl)-sn-glycerol 3-phosphate  (cytosol)

2. glucosylglycerol 3-phosphatase, EC 3.1.3.69
   H2O + 2-(beta-D-Glucosyl)-sn-glycerol 3-phosphate -> Phosphate + 2-(beta-D-Glucosyl)-sn-glycerol  (cytosol)

3. alpha-glucosidase, EC 3.2.1.20
   H2O + Maltose -> 2 D-Glucose  (cytosol)

Subsystem: Starch and sucrose metabolism